Vitamin B6 metabolism in Mesorhizobium australicum (strain LMG 24608 / HAMBI 3006 / WSM2073)
Subsystem of Path2Models BMID000000142182, a genome-scale metabolic model of Mesorhizobium australicum (strain LMG 24608 / HAMBI 3006 / WSM2073). It holds 15 reactions and 6 genes.
The model assigns no subsystems; reactions are grouped by the KEGG pathway of their KEGG reaction, so a group may be only a fragment of its pathway. Arrows are two-way because the pipeline did not curate directions.

reaction | equation | compartment | EC | gene rule | PMID
Pyridoxamine-5'-phosphate:oxygen oxidoreductase (deaminating) | H2O + pyridoxamine 5'-phosphate(1-) + dioxygen <=> NH4(+) + pyridoxal 5'-phosphate + hydrogen peroxide | intracellular | 1.4.3.5 | pdxH | -
Pyridoxamine:oxygen oxidoreductase (deaminating) | H2O + dioxygen + pyridoxaminium(1+) <=> NH4(+) + hydrogen peroxide + pyridoxal | intracellular | 1.4.3.5 | pdxH | -
ATP:pyridoxal 5'-phosphotransferase | H(+) + pyridoxal 5'-phosphate + ADP <=> ATP + pyridoxal | intracellular | 2.7.1.35 | pdxY | -
Pyridoxine:oxygen oxidoreductase (deaminating) | dioxygen + pyridoxine <=> hydrogen peroxide + pyridoxal | intracellular | 1.1.3.12, 1.4.3.5 | pdxH | -
Pyridoxine:NADP+ 4-oxidoreductase | H(+) + pyridoxal + NADPH <=> pyridoxine + NADP(+) | intracellular | 1.1.1.65 | pdxH | -
ATP:pyridoxine 5'-phosphotransferase | H(+) + pyridoxine 5'-phosphate(2-) + ADP <=> ATP + pyridoxine | intracellular | 2.7.1.-, 2.7.1.35 | pdxY | -
pyridoxine-5'-phosphate phosphohydrolase | H2O + pyridoxine 5'-phosphate(2-) <=> pyridoxine + phosphate | intracellular | 3.1.3.74 | pdxY | -
pyridoxal-5'-phosphate phosphohydrolase | pyridoxal + phosphate <=> pyridoxal 5'-phosphate + H2O | intracellular | 3.1.3.74 | pdxY | -
Pyridoxine 5-phosphate:oxygen oxidoreductase | dioxygen + pyridoxine 5'-phosphate(2-) <=> pyridoxal 5'-phosphate + hydrogen peroxide | intracellular | 1.4.3.5 | pdxH | -
ATP:pyridoxal 5'-phosphotransferase | H(+) + pyridoxamine 5'-phosphate(1-) + ADP <=> ATP + pyridoxaminium(1+) | intracellular | 2.7.1.35 | pdxY | -
pyridoxamine-5'-phosphate phosphohydrolase | H2O + pyridoxamine 5'-phosphate(1-) <=> pyridoxaminium(1+) + phosphate | intracellular | 3.1.3.74 | pdxY | -
NAD-dependent threonine 4-phosphate dehydrogenase | 2 H(+) + NADH(2-) + (2S)-2-amino-3-oxo-4-(phosphonatooxy)butanoate <=> 4-(phosphonooxy)-L-threonine + NAD(+) | intracellular | 1.1.1.262 | pdxA | -
O-Phospho-4-hydroxy-L-threonine phospho-lyase (adding water) | H2O + 4-(phosphonooxy)-L-threonine <=> 4-hydroxy-L-threonine + phosphate | intracellular | 4.2.3.1 | thrC | -
O-Phospho-4-hydroxy-L-threonine:2-oxoglutarate aminotransferase | 2-oxoglutarate + 4-(phosphonooxy)-L-threonine <=> (R)-3-hydroxy-2-oxo-4-(phosphonatoooxy)butanoate + L-glutamate | intracellular | 2.6.1.52 | MESAU_RS06605 | -
pyridoxine 5'-phosphate synthase | H(+) + 2 H2O + pyridoxine 5'-phosphate(2-) + phosphate <=> 3-ammonio-2-oxopropyl phosphate(1-) + 1-deoxy-D-xylulose 5-phosphate(2-) | intracellular | 2.6.99.2 | MESAU_RS17125 | -

Genes: pdxH, pdxY, thrC, pdxA, MESAU_RS06605, MESAU_RS17125